Core_model_1_0_0_alpha (Subasree514/Flux_Simulations): Chorismate Biosynthesis
Organism: an organism or community that the file does not name
7 reactions.

- ERYTHROSE-4P + PHOSPHO-ENOL-PYRUVATE + H2O → 3-DEOXY-D-ARABINO-HEPTULOSONATE-7-P + Pi in the plastid. DAHPSYN-RXN:2-dehydro-3-deoxyphosphoheptonate aldolase (EC 2.5.1.54), no gene assigned.
- 3-DEOXY-D-ARABINO-HEPTULOSONATE-7-P → 5-Dehydroquinate + Pi in the plastid. 3-DEHYDROQUINATE-SYNTHASE-RXN:NIL (EC 4.2.3.4), no gene assigned.
- 5-Dehydroquinate → 3-DEHYDRO-SHIKIMATE + H+ + H2O in the plastid. 3-DEHYDROQUINATE-DEHYDRATASE-RXN:NIL (EC 4.2.1.10), no gene assigned.
- 3-DEHYDRO-SHIKIMATE + NADPH + 2 H+ → NADP + Shikimate in the plastid. SHIKIMATE-5-DEHYDROGENASE-RXN:Shikimate 5-dehydrogenase (EC 1.1.1.25), no gene assigned.
- ATP + Shikimate → ADP + H+ + SHIKIMATE-5P in the plastid. SHIKIMATE-KINASE-RXN:shikimate-kinase (EC 2.7.1.71), no gene assigned.
- PHOSPHO-ENOL-PYRUVATE + SHIKIMATE-5P → 3-ENOLPYRUVYL-SHIKIMATE-5P + Pi in the plastid. 2.5.1.19-RXN:NIL, no gene assigned.
- 3-ENOLPYRUVYL-SHIKIMATE-5P → Chorismate + Pi in the plastid. CHORISMATE-SYNTHASE-RXN:Chorismate synthase (EC 4.2.3.5), no gene assigned.